A3M17 (sirno/niche_expansion_data): Glutamate metabolism
Organism: an organism or community that the file does not name
6 reactions and 16 genes.
The model file names no subsystems; reactions are grouped by the subsystem or pathway that their identifiers have in BiGG, VMH, KEGG or MetaCyc, so a group may be only a fragment of its pathway.

1. Glutamine synthetase, EC 6.3.1.2
   ATP + L-Glutamate + Ammonium → ADP + L-Glutamine + H+ + Phosphate  (cytosol)
   Genes: SEED_fig_6666666_289164_peg_2367 or SEED_fig_6666666_289164_peg_3305 or SEED_fig_6666666_289164_peg_382 or SEED_fig_6666666_289164_peg_426 or SEED_fig_6666666_289164_peg_428 or SEED_fig_6666666_289164_peg_792

2. Glutaminase, EC 6.3.5.5
   L-Glutamine + H2O → L-Glutamate + Ammonium  (cytosol)
   Genes: SEED_fig_6666666_289164_peg_1029

3. Glutamate Decarboxylase, EC 4.1.1.15
   L-Glutamate + H+ → 4-Aminobutanoate + CO2  (cytosol)
   Genes: SEED_fig_6666666_289164_peg_3882 or SEED_fig_6666666_289164_peg_919

4. Glutamate dehydrogenase  NAD, EC 1.4.1.4
   L-Glutamate + H2O + Nicotinamide adenine dinucleotide → 2-Oxoglutarate + H+ + Nicotinamide adenine dinucleotide - reduced + Ammonium  (cytosol)
   Genes: SEED_fig_6666666_289164_peg_3460

5. Glutamate synthase  NADH2, EC 1.4.1.14
   2-Oxoglutarate + L-Glutamine + H+ + Nicotinamide adenine dinucleotide - reduced → 2 L-Glutamate + Nicotinamide adenine dinucleotide  (cytosol)
   Genes: SEED_fig_6666666_289164_peg_1701 or SEED_fig_6666666_289164_peg_2704 or (SEED_fig_6666666_289164_peg_1701 and SEED_fig_6666666_289164_peg_2617)

6. Glutamate synthase (NADPH), EC 1.4.1.13
   2-Oxoglutarate + L-Glutamine + H+ + Nicotinamide adenine dinucleotide phosphate - reduced → 2 L-Glutamate + Nicotinamide adenine dinucleotide phosphate  (cytosol)
   Genes: SEED_fig_6666666_289164_peg_2704 or SEED_fig_6666666_289164_peg_2706 or SEED_fig_6666666_289164_peg_3304 or (SEED_fig_6666666_289164_peg_1701 and SEED_fig_6666666_289164_peg_2704) or (SEED_fig_6666666_289164_peg_2704 and SEED_fig_6666666_289164_peg_2706) or (SEED_fig_6666666_289164_peg_3147 and SEED_fig_6666666_289164_peg_3304)

Genes: SEED_fig_6666666_289164_peg_2367, SEED_fig_6666666_289164_peg_3305, SEED_fig_6666666_289164_peg_382, SEED_fig_6666666_289164_peg_426, SEED_fig_6666666_289164_peg_428, SEED_fig_6666666_289164_peg_792, SEED_fig_6666666_289164_peg_3882, SEED_fig_6666666_289164_peg_919, SEED_fig_6666666_289164_peg_3460, SEED_fig_6666666_289164_peg_1029, SEED_fig_6666666_289164_peg_1701, SEED_fig_6666666_289164_peg_2704, SEED_fig_6666666_289164_peg_2617, SEED_fig_6666666_289164_peg_2706, SEED_fig_6666666_289164_peg_3304, SEED_fig_6666666_289164_peg_3147